One subsystem of Model Exported from COBRA Toolbox (emilpaulitz/PCM), a genome-scale metabolic model of an organism or community that the file does not name: 10 reactions and 6 genes.

1. Folylpolyglutamate synthase, second glutamate, EC 6.3.2.17
   Adenosine 5-triphosphate + Glutamate + 2 H+, proton + 5,6,7,8-Tetrahydrofolate + 7.36458 prot_G01216 -> Adenosine 5-diphosphate + Orthophosphate + THF-L-glutamate; Tetrahydropteroyldiglutamate;  (chloroplast)
   Genes: ATSah_0_5G14710

2. Folylpolyglutamate synthase, second glutamate (reversible), EC 6.3.2.17
   Adenosine 5-diphosphate + Orthophosphate + THF-L-glutamate; Tetrahydropteroyldiglutamate; + 7.36458 prot_G01216 -> Adenosine 5-triphosphate + Glutamate + 2 H+, proton + 5,6,7,8-Tetrahydrofolate  (chloroplast)
   Genes: ATSah_0_5G14710

3. Folylpolyglutamate synthase, third glutamate, EC 6.3.2.17
   Adenosine 5-triphosphate + Glutamate + THF-L-glutamate; Tetrahydropteroyldiglutamate; + 7.36458 prot_G01216 -> Adenosine 5-diphosphate + Orthophosphate + Tetrahydropteroyltri-L-glutamate  (chloroplast)
   Genes: ATSah_0_5G14710

4. Folylpolyglutamate synthase, third glutamate (reversible), EC 6.3.2.17
   Adenosine 5-diphosphate + Orthophosphate + Tetrahydropteroyltri-L-glutamate + 7.36458 prot_G01216 -> Adenosine 5-triphosphate + Glutamate + THF-L-glutamate; Tetrahydropteroyldiglutamate;  (chloroplast)
   Genes: ATSah_0_5G14710

5. chorismate:L-glutamine aminotransferase; 2.6.1.85
   Glutamine + H+, proton + Chorismate + 10.873 prot_G00654 -> Glutamate + 4-Amino-4-deoxychorismate  (chloroplast)
   Genes: ATSah_0_2G29400

6. 4-amino-4-deoxychorismate pyruvate-lyase; 4.1.3.38
   4-Amino-4-deoxychorismate + 2.55903 prot_G00608 + 1.11078 prot_G01359 + 2.42946 prot_G01441 -> Pyruvate + H+, proton + 4-Aminobenzoate; p-ABA  (chloroplast)
   Genes: ATSah_0_2G30050 and ATSah_0_5G14450 and ATSah_0_5G56110

7. p-ABA transporter, precursor for THF production
   4-Aminobenzoate; p-ABA [chloroplast] -> 4-Aminobenzoate; p-ABA [cytosol] + THF biosynthesis ex-/import constraint [chloroplast]
   Note: 10.1111/j.1399-3054.2006.00587.x

8. Tr_THF
   5,6,7,8-Tetrahydrofolate [cytosol] + THF biosynthesis ex-/import constraint [chloroplast] -> 5,6,7,8-Tetrahydrofolate [chloroplast]
   Note: 10.1111/j.1399-3054.2006.00587.x

9. Tr_THF (reversible)
   5,6,7,8-Tetrahydrofolate [chloroplast] -> 5,6,7,8-Tetrahydrofolate [cytosol] + THF biosynthesis ex-/import constraint [chloroplast]
   Note: 10.1111/j.1399-3054.2006.00587.x

10. 4-amino-4-deoxychorismate pyruvate-lyase; 4.1.3.38
   4-Amino-4-deoxychorismate + 2.87959 prot_A0A1I9LMN9 + 2.55903 prot_G00608 + 1.11078 prot_G01359 -> Pyruvate + H+, proton + 4-Aminobenzoate; p-ABA  (chloroplast)
   Genes: ATSah_0_2G30050 and ATSah_0_5G56110 and At3g55870

Subsystem: THF biosynthesis